AGORA2 Streptococcus agalactiae GB00226: Pentose phosphate pathway
Organism: Streptococcus agalactiae GB00226
19 reactions and 28 genes.

- 5-Dehydro-D-gluconate + proton + Nicotinamide adenine dinucleotide phosphate - reduced <=> D-gluconate + Nicotinamide adenine dinucleotide phosphate in the cytosol. 5-dehydro-D-gluconate reductase (EC 1.1.1.69), encoded by WP_000139169.1. MetaNetX MNXR7181.
- ATP + 2-deoxy-D-ribose => 2-deoxy-D-ribose 5-phosphate(2-) + ADP + proton in the cytosol. Deoxyribokinase (EC 2.7.1.15), encoded by SAG0318_RS111740 or WP_000065863.1. Rhea 30874; KEGG R02750; MetaNetX MNXR97781.
- 2-deoxy-D-ribose 5-phosphate(2-) <=> Acetaldehyde + Glyceraldehyde 3-phosphate in the cytosol. 2-Deoxy-D-ribose-5-phosphate acetaldehyde-lyase (EC 4.1.2.4), encoded by SAG0318_RS120750. MetaNetX MNXR50871.
- 2-Dehydro-3-deoxy-D-gluconate 6-phosphate <=> Glyceraldehyde 3-phosphate + Pyruvate in the cytosol. 2-dehydro-3-deoxy-D-gluconate-6-phosphate (EC 4.1.2.14), encoded by 1154909.3.1618_1.peg or 1154909.3.939_1.peg. MetaNetX MNXR55318.
- Glyceraldehyde 3-phosphate + Sedoheptulose 7-phosphate <=> D-Erythrose 4-phosphate + D-Fructose 6-phosphate in the cytosol. Transaldolase (EC 2.2.1.2), encoded by 1154909.3.1574_41.peg. KEGG R01827; MetaNetX MNXR104715.
- Sedoheptulose 1,7-bisphosphate <=> Dihydroxyacetone phosphate + D-Erythrose 4-phosphate in the cytosol. Sedoheptulose 1,7-bisphosphate D-glyceraldehyde-3-phosphate-lyase (EC 4.1.2.13), encoded by SAG0318_RS111780. MetaNetX MNXR2186.
- D-Erythrose 4-phosphate + D-xylulose 5-phosphate(2-) <=> D-Fructose 6-phosphate + Glyceraldehyde 3-phosphate in the cytosol. Transketolase (EC 2.2.1.1), encoded by 1154909.3.1253_43.peg or 1154909.3.1254_44.peg or 1154909.3.1904_42.peg. KEGG R01830; MetaNetX MNXR104869.
- alpha-D-Ribose 5-phosphate + D-xylulose 5-phosphate(2-) <=> Glyceraldehyde 3-phosphate + Sedoheptulose 7-phosphate in the cytosol. Transketolase (EC 2.2.1.1), encoded by 1154909.3.1253_43.peg or 1154909.3.1254_44.peg or 1154909.3.1904_42.peg. MetaNetX MNXR104868.
- ATP + Sedoheptulose 7-phosphate => ADP + proton + Sedoheptulose 1,7-bisphosphate in the cytosol. ATPSedoheptulose 7-phosphate 1-phosphotransferase (EC 2.7.1.11), encoded by SAG0318_RS115705 or SAG0318_RS113590. MetaNetX MNXR4174.
- 2-Deoxy-D-ribose 1-phosphate <=> 2-deoxy-D-ribose 5-phosphate(2-) in the cytosol. 2-Deoxy-D-Ribose 1-Phosphate 1, 5-Phosphomutase Ec:5.4.2.7, encoded by SAG0318_RS117785 or WP_000496895.1. MetaNetX MNXR4396.
- Sedoheptulose + ATP <=> Sedoheptulose 1-phosphate + ADP + proton in the cytosol. ATP:Sedoheptulose 1-Phosphotransferase (EC 2.7.1.3), encoded by SAG0318_RS115660. KEGG R03819.
- alpha-D-Ribose 1-phosphate <=> alpha-D-Ribose 5-phosphate in the cytosol. Phosphopentomutase (EC 5.4.2.-, 5.4.2.2, 5.4.2.7), encoded by SAG0318_RS117785 or WP_000496895.1. MetaNetX MNXR103115.
- ATP + alpha-D-Ribose 5-phosphate <=> AMP + proton + 5-Phospho-alpha-D-ribose 1-diphosphate in the cytosol. Phosphoribosylpyrophosphate Synthetase (EC 2.7.6.1), encoded by SAG0318_RS111370 or SAG0318_RS117350. MetaNetX MNXR103215.
- alpha-D-Ribose 5-phosphate <=> D-ribulose 5-phosphate(2-) in the cytosol. Ribose-5-Phosphate Isomerase (EC 5.3.1.6), encoded by 1154909.3.211_39.peg. MetaNetX MNXR104084.
- D-ribulose 5-phosphate(2-) <=> D-xylulose 5-phosphate(2-) in the cytosol. Ribulose 5-Phosphate 3-Epimerase (EC 5.1.3.1), encoded by (rpe [WP_000106173.1] or SAG0318_RS114710) or (WP_000139164.1 or SAG0318_RS120085). KEGG R01529; MetaNetX MNXR104083.
- hydrogenphosphate + D-xylulose 5-phosphate(2-) => Acetyl phosphate + Glyceraldehyde 3-phosphate + Water in the cytosol. D-Xylulose 5-phosphate D-glyceraldehyde-3-phosphate-lyase (EC 4.1.2.22), encoded by SAG0318_RS113725 or WP_001288399.1. MetaNetX MNXR79509.
- ATP + D-ribose => ADP + proton + alpha-D-Ribose 5-phosphate in the cytosol. Ribokinase (EC 2.7.1.15), encoded by SAG0318_RS111740 or WP_000065863.1. MetaNetX MNXR103431.
- ATP + D-ribulose => ADP + proton + D-ribulose 5-phosphate(2-) in the cytosol. D-Ribulokinase (EC 2.7.1.47), encoded by SAG0318_RS116050 or WP_000280417.1.
- ATP + D-xylulose => ADP + proton + D-xylulose 5-phosphate(2-) in the cytosol. Xylulokinase (EC 2.7.1.17), encoded by SAG0318_RS113705. KEGG R01639; MetaNetX MNXR105255.